# Taurine and hypotaurine metabolism - Cellulophaga baltica 18
KEGG pathway cbat00430
Organism: Cellulophaga baltica 18 (Prokaryotes > Bacteria > Bacteroidota > Cellulophaga)
Projected from a reference pathway through KEGG orthologs, so not all of it need apply to this organism.
Class: Metabolism > Metabolism of other amino acids

Phosphate acetyltransferase-acetate kinase pathway, acetyl-CoA => acetate (module M00579, complete in this genome)
1. Acetyl-CoA <=> Acetyl phosphate. Acetyl-CoA + Orthophosphate <=> CoA + Acetyl phosphate (R00230, EC 2.3.1.8). Catalysed by phosphate acetyltransferase: M666_11875.
2. Acetyl phosphate <=> Acetate. ATP + Acetate <=> ADP + Acetyl phosphate (R00315, EC 2.7.2.1). Catalysed by acetate kinase: M666_11870.

Further reactions
* Taurine => 5-L-Glutamyl-taurine. (5-L-Glutamyl)-peptide + Taurine <=> Peptide + 5-L-Glutamyl-taurine (R01687, EC 2.3.2.2). Catalysed by gamma-glutamyltranspeptidase / glutathione hydrolase: M666_15495.
* L-Alanine <=> Pyruvate. L-Alanine + NAD+ + H2O <=> Pyruvate + Ammonia + NADH + H+ (R00396, EC 1.4.1.1). Catalysed by alanine dehydrogenase: M666_03035, M666_17255.

Modules complete in this genome
* Phosphate acetyltransferase-acetate kinase pathway, acetyl-CoA => acetate (M00579)
